Ralstonia solanacearum (kerima01/FluxAnalysis_Ralstonia): NAD biosynthesis
Organism: Ralstonia solanacearum
10 reactions and 7 genes.

reaction | equation | compartment | EC | gene rule | PMID
L aspartate oxidase | Fumarate + L_Aspartate => Succinate + proton H + Iminoaspartate | cytoplasm | 1.5.99 | RSc2447 or RSp1263 | -
nicotinate nucleotide adenylyltransferase | proton H + Nicotinate D ribonucleotide + ATP <=> Diphosphate + Deamino NAD | cytoplasm | 2.7.7.1, 2.7.7.18 | RSc2193 | -
NAD synthase glutamine hydrolysing | H2O + ATP + L_Glutamine + Deamino NAD => NAD+ + proton H + Diphosphate + L_Glutamate + AMP | cytoplasm | 6.3.5.1 | RSc2347 | -
nicotinamide nucleotide adenylyltransferase | proton H + ATP + NMN <=> NAD+ + Diphosphate | cytoplasm | - | RSc2193 | -
nicotinate nucleotide diphosphorylase carboxylating | 5 Phospho alpha D ribose 1 diphosphate + Quinolinate + 2 proton H => Nicotinate D ribonucleotide + Diphosphate + CO2 | cytoplasm | 2.4.2.19 | RSc2448 | -
quinolinate_synthase | Iminoaspartate + Dihydroxyacetone_phosphate => Phosphate + 2 H2O + Quinolinate | cytoplasm | 2.5.1.72 | RSc2449 | -
L aspartate oxidase | Dioxygen + L_Aspartate => Hydrogen_peroxide + proton H + Iminoaspartate | cytoplasm | 1.4.3.16 | RSc2447 or RSp1263 | -
NAD kinase dATP | NAD+ + dATP => NADP+ + proton H + dADP | cytoplasm | 2.7.1.23 | RSc2650 | -
NAD kinase GTP | NAD+ + GTP => NADP+ + proton H + GDP | cytoplasm | 2.7.1.23 | RSc2650 | -
NAD_kinase | NAD+ + ATP => NADP+ + proton H + ADP | cytoplasm | 2.7.1.23 | RSc2650 | -